One carbon pool by folate in Collinsella aerofaciens
Subsystem of 74426.49 (emmamglass/ProbioticsAndWomensHealth), a genome-scale metabolic model of Collinsella aerofaciens. It holds 16 reactions and 13 genes.
The model file names no subsystems; reactions are grouped by the subsystem or pathway that their identifiers have in BiGG, VMH, KEGG or MetaCyc, so a group may be only a fragment of its pathway.
Identifiers like ttz:FHG85_05330 are KEGG genes, often of other species, which seem to stand in for this genome's matching genes.

1. 5-Formyltetrahydrofolate:L-glutamate N-formiminotransferase (rxn02283_c), EC 2.1.2.5
   5-Formyltetrahydrofolate + L-Glutamate → Tetrahydrofolate + N-Formyl-L-glutamate + H+  (cytosol)
   Genes: ttz:FHG85_05330

2. Formate--Tetrahydrofolate Ligase (rxn31923_c), EC 6.3.4.3
   Formate + ATP + Tetrahydrofolate ⇌ ADP + Phosphate + 10-Formyltetrahydrofolate  (cytosol)
   Genes: caer:CSV91_04400

3. Methenyltetrahydrofolate Cyclohydrolase (rxn35246_c), EC 3.5.4.9
   10-Formyltetrahydrofolate + H+ ⇌ 5-10-Methenyltetrahydrofolate + H2O  (cytosol)
   Genes: caer:CSV91_04345

4. Methylenetetrahydrofolate Dehydrogenase (Nadp+) (rxn32777_c), EC 1.5.1.5
   NADPH + 5-10-Methenyltetrahydrofolate ⇌ 5-10-Methylenetetrahydrofolate + NADP  (cytosol)
   Genes: caer:CSV91_04345

5. 5-Methyltetrahydrofolate:Nad+ Oxidoreductase (rxn35346_c), EC 1.5.1.20
   NADH + H+ + 5-10-Methylenetetrahydrofolate ⇌ 5-Methyltetrahydrofolate + NAD  (cytosol)
   Genes: caer:CSV91_09660 or bbar:RHAL1_02630 or gpa:GPA_07170

6. 5,10-methylenetetrahydrofolate reductase (FADH)-(NADP) (rxn31870_c), EC 1.5.1.20
   NADPH + H+ + 5-10-Methylenetetrahydrofolate ⇌ NADP + 5-Methyltetrahydrofolate  (cytosol)
   Genes: caer:CSV91_09660 or bbar:RHAL1_02630 or gpa:GPA_07170

7. 5-Formiminotetrahydrofolate ammonia-lyase (cyclizing) (rxn01654_c), EC 4.3.1.4
   5-Formiminotetrahydrofolate + 2 H+ ⇌ NH3 + 5-10-Methenyltetrahydrofolate  (cytosol)
   Genes: ttz:FHG85_05330

8. N2-Formyl-N1-(5-phospho-D-ribosyl)glycinamide formyltransferase (rxn35343_c), EC 2.1.2.2
   2 H+ + Tetrahydrofolate + N-Formyl-GAR ⇌ H2O + 5-10-Methenyltetrahydrofolate + GAR  (cytosol)
   Genes: caer:CSV91_07855

9. 10-Formyltetrahydrofolate:L-methionyl-tRNA N-formyltransferase (rxn30128_c), EC 2.1.2.9
   L-Methionyl-tRNA + 10-Formyltetrahydrofolate ⇌ N-Formylmethionyl-tRNA + H+ + Tetrahydrofolate  (cytosol)
   Genes: exm:U719_10860 or srb:P148_SR1C001G0826 or tmr:Tmar_0918 or caer:CSV91_02775

10. 5,6,7,8-Tetrahydrofolate:Nadp+ Oxidoreductase (rxn12649_c), EC 1.5.1.3
   Folate + 2 NADPH + 2 H+ ⇌ 2 NADP + Tetrahydrofolate  (cytosol)
   Genes: caer:CSV91_02365

11. 5,6,7,8-tetrahydrofolate:NADP+ oxidoreductase (rxn30104_c), EC 1.5.1.3
   NADP + Tetrahydrofolate ⇌ NADPH + H+ + Dihydrofolate  (cytosol)
   Genes: caer:CSV91_02365

12. Dihydrofolate:NAD+ oxidoreductase (rxn01601_c), EC 1.5.1.3
   NAD + Dihydrofolate ⇌ NADH + H+ + Folate  (cytosol)
   Genes: caer:CSV91_02365

13. 5,6,7,8-Tetrahydrofolate:NAD+ oxidoreductase (rxn14120_c), EC 1.5.1.3
   2 NAD + Tetrahydrofolate ⇌ 2 NADH + 2 H+ + Folate  (cytosol)
   Genes: caer:CSV91_02365

14. Dihydrofolate:NADP+ oxidoreductase (rxn01602_c), EC 1.5.1.3
   NADP + Dihydrofolate ⇌ NADPH + H+ + Folate  (cytosol)
   Genes: caer:CSV91_02365

15. 5,6,7,8-Tetrahydrofolate:NAD+ oxidoreductase (rxn32434_c), EC 1.5.1.3
   NADH + H+ + Dihydrofolate ⇌ NAD + Tetrahydrofolate  (cytosol)
   Genes: caer:CSV91_02365

16. 5-Formyltetrahydrofolate Cyclo-Ligase (rxn32228_c), EC 6.3.3.2
   ATP + 5-Formyltetrahydrofolate → ADP + Phosphate + 5-10-Methenyltetrahydrofolate  (cytosol)
   Genes: caer:CSV91_08865